One subsystem of 39777.9 (emmamglass/Bacterial_Pathogens_GENRE_Database), a genome-scale metabolic model of Veillonella atypica: 6 reactions and 7 genes.
The model file names no subsystems; reactions are grouped by the subsystem or pathway that their identifiers have in BiGG, VMH, KEGG or MetaCyc, so a group may be only a fragment of its pathway.
Gene identifiers with a prefix, such as vat:B7L28_02160, appear to be sequence matches in KEGG and can belong to other species.

1. 5'-deoxy-5-fluorocytidine aminohydrolase, EC 3.5.4.5
   5'-Deoxy-5-fluorocytidine + H2O + H+ <-> Doxifluridine + NH3  (cytosol)
   Genes: vat:B7L28_02160

2. 6-Methylthiopurine 5'-Monophosphate Ribonucleotide:Diphosphate Phospho-D-Ribosyltransferase, EC 2.4.2.8
   6-Methylmercaptopurine + PRPP <-> 6-Methylthioinosine-5'-monophosphate + PPi + H+  (cytosol)
   Genes: vat:B7L28_02600

3. 6-Thioinosine 5'-Monophosphate:Diphosphate Phospho-D-Ribosyltransferase, EC 2.4.2.8
   Mercaptopurine + PRPP <-> 6-Thioinosine 5'-monophosphate + PPi + H+  (cytosol)
   Genes: vat:B7L28_02600

4. 6-thioinosine 5'-monophosphate:NAD+ oxidoreductase, EC 1.1.1.205
   6-Thioinosine 5'-monophosphate + H2O + NAD <-> 6-Thioxanthine 5'-monophosphate + NADH + H+  (cytosol)
   Genes: pab:PAB1250 or bhl:Bache_0193 or vat:B7L28_05165

5. 6-Thioxanthine 5'-Monophosphate:L-Glutamine Amido-Ligase (Amp-Forming), EC 6.3.5.2
   H2O + ATP + L-Glutamine + 6-Thioxanthine 5'-monophosphate <-> 6-Thioguanosine monophosphate + PPi + AMP + L-Glutamate + 3 H+  (cytosol)
   Genes: vat:B7L28_02385 or vat:B7L28_00835

6. 6-Thioguanosine Monophosphate:Diphosphate Phospho-D-Ribosyltransferase, EC 2.4.2.8
   Thioguanine + PRPP <-> 6-Thioguanosine monophosphate + PPi + H+  (cytosol)
   Genes: vat:B7L28_02600

Genes: pab:PAB1250, bhl:Bache_0193, vat:B7L28_05165, vat:B7L28_02160, vat:B7L28_02600, vat:B7L28_02385, vat:B7L28_00835

Subsystem: Drug metabolism - other enzymes